Cell Envelope Biosynthesis in an organism or community that the file does not name (part 2 of 2)
Subsystem of target_model_Cluster15_nrps (kaist-sbml/gem), a genome-scale metabolic model of an organism or community that the file does not name. It holds 229 reactions and 61 genes.

reaction | equation | compartment | EC | gene rule | PMID
3-oxoacyl-[acyl-carrier-protein] synthase (iso-C17:0) | Isopentadecanoyl-ACP (iso-C15:0ACP) + Malonyl-[acyl-carrier protein] + H+ → 3-Oxoisoheptadecanoyl-[acyl-carrier protein] + CO2 + acyl carrier protein | cytoplasm | - | XNR_RS22340 or XNR_RS00995 or XNR_RS22340 | -
3-oxoacyl-[acyl-carrier-protein] reductase (iso-C17:0) | NADPH + 3-Oxoisoheptadecanoyl-[acyl-carrier protein] + H+ ⇌ (R)-3-Hydroxyisoheptadecanoyl-[acyl-carrier protein] + NADP+ | cytoplasm | - | XNR_RS25880 or XNR_RS10170 or XNR_RS04510 or XNR_RS04960 or XNR_RS25470 or XNR_RS04475 or XNR_RS27235 or XNR_RS24800 or XNR_RS04485 or XNR_RS10170 or XNR_RS17750 or XNR_RS01765 or XNR_RS22095 or XNR_RS04475 or XNR_RS27235 or XNR_RS24800 or XNR_RS04485 or XNR_RS24710 or XNR_RS29300 or XNR_RS29155 or XNR_RS22095 or XNR_RS27235 | -
3-hydroxyacyl-[acyl-carrier-protein] dehydratase (iso-C17:0) | (R)-3-Hydroxyisoheptadecanoyl-[acyl-carrier protein] → trans-isoheptadec-2-enoyl-[acyl-carrier protein] + H2O | cytoplasm | - | - | -
enoyl-[acyl-carrier-protein] reductase (NADH) (iso-C17:0) | trans-isoheptadec-2-enoyl-[acyl-carrier protein] + H+ + NADH → Isoheptadecanoyl-ACP (iso-C17:0ACP) + NAD+ | cytoplasm | - | XNR_RS24805 | -
enoyl-[acyl-carrier-protein] reductase (NADPH) (iso-C17:0) | H+ + NADPH + trans-isoheptadec-2-enoyl-[acyl-carrier protein] → NADP+ + Isoheptadecanoyl-ACP (iso-C17:0ACP) | cytoplasm | - | XNR_RS24805 | -
enoyl-[acyl-carrier-protein] reductase (NADPH) (iso-C15:0) | H+ + trans-isopentadec-2-enoyl-[acyl-carrier protein] + NADPH → NADP+ + Isopentadecanoyl-ACP (iso-C15:0ACP) | cytoplasm | - | XNR_RS24805 | -
enoyl-[acyl-carrier-protein] reductase (NADPH) (iso-C13:0) | H+ + trans-isotridec-2-enoyl-[acyl-carrier protein] + NADPH → Isotridecanoyl-ACP (iso-C13:0ACP) + NADP+ | cytoplasm | - | XNR_RS24805 | -
enoyl-[acyl-carrier-protein] reductase (NADPH) (iso-C11:0) | trans-isoundec-2-enoyl-[acyl-carrier protein] + NADPH + H+ → NADP+ + Isoundecanoyl-ACP (iso-C11:0ACP) | cytoplasm | - | XNR_RS24805 | -
enoyl-[acyl-carrier-protein] reductase (NADPH) (iso-C9:0) | trans-isonon-2-enoyl-[acyl-carrier protein] + H+ + NADPH → NADP+ + Isononanoyl-ACP (iso-C9:0ACP) | cytoplasm | - | XNR_RS24805 | -
enoyl-[acyl-carrier-protein] reductase (NADPH) (iso-C7:0) | H+ + trans-isohep-2-enoyl-[acyl-carrier protein] + NADPH → NADP+ + Isoheptanoyl-ACP (iso-C7:0ACP) | cytoplasm | - | XNR_RS24805 | -
enoyl-[acyl-carrier-protein] reductase (NADH) (n-C17:0) | H+ + trans-heptadec-2-enoyl-[acyl-carrier protein] + NADH → NAD+ + Heptadecanoyl-ACP (n-C17:0ACP) | cytoplasm | - | XNR_RS24805 | -
enoyl-[acyl-carrier-protein] reductase (NADPH) (n-C17:0) | NADPH + trans-heptadec-2-enoyl-[acyl-carrier protein] + H+ → NADP+ + Heptadecanoyl-ACP (n-C17:0ACP) | cytoplasm | - | XNR_RS24805 | -
enoyl-[acyl-carrier-protein] reductase (NADH) (n-C18:0) | NADH + trans-octadec-2-enoyl-[acyl-carrier protein] + H+ → Octadecanoyl-ACP (n-C18:0ACP) + NAD+ | cytoplasm | 1.3.1.9 | XNR_RS24805 | -
enoyl-[acyl-carrier-protein] reductase (NADPH) (n-C18:0) | NADPH + H+ + trans-octadec-2-enoyl-[acyl-carrier protein] → NADP+ + Octadecanoyl-ACP (n-C18:0ACP) | cytoplasm | 1.3.1.10 | XNR_RS24805 | -
enoyl-[acyl-carrier-protein] reductase (NADH) (n-C18:1) | trans-3-cis-11-vacceoyl-[acyl-carrier protein] + H+ + NADH → NAD+ + cis-octadec-11-enoyl-[acyl-carrier protein] (n-C18:1) | cytoplasm | 1.3.1.9 | XNR_RS24805 | -
enoyl-[acyl-carrier-protein] reductase (NADPH) (n-C18:1) | trans-3-cis-11-vacceoyl-[acyl-carrier protein] + H+ + NADPH → NADP+ + cis-octadec-11-enoyl-[acyl-carrier protein] (n-C18:1) | cytoplasm | 1.3.1.10 | XNR_RS24805 | -
enoyl-[acyl-carrier-protein] reductase (NADH) (n-C4:0) | But-2-enoyl-[acyl-carrier protein] + NADH + H+ → NAD+ + Butyryl-ACP (n-C4:0ACP) | cytoplasm | 2.3.1.- | XNR_RS24805 | -
3-oxoacyl-[acyl-carrier-protein] synthase (n-C6:0) | H+ + Butyryl-ACP (n-C4:0ACP) + Malonyl-[acyl-carrier protein] → CO2 + 3-Oxohexanoyl-[acyl-carrier protein] + acyl carrier protein | cytoplasm | 2.3.1.86 | XNR_RS22340 or XNR_RS00995 or XNR_RS22340 | -
3-oxoacyl-[acyl-carrier-protein] reductase (n-C6:0) | 3-Oxohexanoyl-[acyl-carrier protein] + H+ + NADPH ⇌ NADP+ + (R)-3-Hydroxyhexanoyl-[acyl-carrier protein] | cytoplasm | 1.1.1.100, 2.3.1.-, 2.3.1.85 | XNR_RS25880 or XNR_RS10170 or XNR_RS04510 or XNR_RS04960 or XNR_RS25470 or XNR_RS04475 or XNR_RS27235 or XNR_RS24800 or XNR_RS04485 or XNR_RS10170 or XNR_RS17750 or XNR_RS01765 or XNR_RS22095 or XNR_RS04475 or XNR_RS27235 or XNR_RS24800 or XNR_RS04485 or XNR_RS24710 or XNR_RS29300 or XNR_RS29155 or XNR_RS22095 or XNR_RS27235 | -
3-hydroxyacyl-[acyl-carrier-protein] dehydratase (n-C6:0) | (R)-3-Hydroxyhexanoyl-[acyl-carrier protein] → trans-Hex-2-enoyl-[acyl-carrier protein] + H2O | cytoplasm | 2.3.1.-, 2.3.1.85, 2.3.1.86 | - | -
enoyl-[acyl-carrier-protein] reductase (NADH) (n-C6:0) | trans-Hex-2-enoyl-[acyl-carrier protein] + NADH + H+ → Hexanoyl-ACP (n-C6:0ACP) + NAD+ | cytoplasm | 2.3.1.- | XNR_RS24805 | -
3-oxoacyl-[acyl-carrier-protein] synthase (n-C8:0) | H+ + Hexanoyl-ACP (n-C6:0ACP) + Malonyl-[acyl-carrier protein] → CO2 + 3-Oxooctanoyl-[acyl-carrier protein] + acyl carrier protein | cytoplasm | 2.3.1.86 | XNR_RS22340 or XNR_RS00995 or XNR_RS22340 | -
3-oxoacyl-[acyl-carrier-protein] reductase (n-C8:0) | 3-Oxooctanoyl-[acyl-carrier protein] + NADPH + H+ ⇌ NADP+ + (R)-3-Hydroxyoctanoyl-[acyl-carrier protein] | cytoplasm | 1.1.1.100, 2.3.1.-, 2.3.1.85 | XNR_RS25880 or XNR_RS10170 or XNR_RS04510 or XNR_RS04960 or XNR_RS25470 or XNR_RS04475 or XNR_RS27235 or XNR_RS24800 or XNR_RS04485 or XNR_RS10170 or XNR_RS17750 or XNR_RS01765 or XNR_RS22095 or XNR_RS04475 or XNR_RS27235 or XNR_RS24800 or XNR_RS04485 or XNR_RS24710 or XNR_RS29300 or XNR_RS29155 or XNR_RS22095 or XNR_RS27235 | -
3-hydroxyacyl-[acyl-carrier-protein] dehydratase (n-C8:0) | (R)-3-Hydroxyoctanoyl-[acyl-carrier protein] → trans-Oct-2-enoyl-[acyl-carrier protein] + H2O | cytoplasm | 2.3.1.-, 2.3.1.85, 2.3.1.86 | - | -
enoyl-[acyl-carrier-protein] reductase (NADH) (n-C8:0) | trans-Oct-2-enoyl-[acyl-carrier protein] + NADH + H+ → Octanoyl-ACP (n-C8:0ACP) + NAD+ | cytoplasm | 2.3.1.- | XNR_RS24805 | -
3-oxoacyl-[acyl-carrier-protein] synthase (n-C10:0) | H+ + Octanoyl-ACP (n-C8:0ACP) + Malonyl-[acyl-carrier protein] → 3-Oxodecanoyl-[acyl-carrier protein] + CO2 + acyl carrier protein | cytoplasm | 2.3.1.86 | XNR_RS22340 or XNR_RS00995 or XNR_RS22340 | -
3-oxoacyl-[acyl-carrier-protein] reductase (n-C10:0) | 3-Oxodecanoyl-[acyl-carrier protein] + NADPH + H+ ⇌ NADP+ + (R)-3-Hydroxydecanoyl-[acyl-carrier protein] | cytoplasm | 1.1.1.100, 2.3.1.-, 2.3.1.85 | XNR_RS25880 or XNR_RS10170 or XNR_RS04510 or XNR_RS04960 or XNR_RS25470 or XNR_RS04475 or XNR_RS27235 or XNR_RS24800 or XNR_RS04485 or XNR_RS10170 or XNR_RS17750 or XNR_RS01765 or XNR_RS22095 or XNR_RS04475 or XNR_RS27235 or XNR_RS24800 or XNR_RS04485 or XNR_RS24710 or XNR_RS29300 or XNR_RS29155 or XNR_RS22095 or XNR_RS27235 | -
3-hydroxyacyl-[acyl-carrier-protein] dehydratase (n-C10:0) | (R)-3-Hydroxydecanoyl-[acyl-carrier protein] → trans-Dec-2-enoyl-[acyl-carrier protein] + H2O | cytoplasm | 2.3.1.-, 2.3.1.85, 2.3.1.86 | - | -
enoyl-[acyl-carrier-protein] reductase (NADH) (n-C10:0) | H+ + NADH + trans-Dec-2-enoyl-[acyl-carrier protein] → NAD+ + Decanoyl-ACP (n-C10:0ACP) | cytoplasm | 2.3.1.- | XNR_RS24805 | -
3-oxoacyl-[acyl-carrier-protein] synthase (n-C12:0) | H+ + Decanoyl-ACP (n-C10:0ACP) + Malonyl-[acyl-carrier protein] → CO2 + 3-Oxododecanoyl-[acyl-carrier protein] + acyl carrier protein | cytoplasm | 2.3.1.86 | XNR_RS22340 or XNR_RS00995 or XNR_RS22340 | -
3-oxoacyl-[acyl-carrier-protein] reductase (n-C12:0) | 3-Oxododecanoyl-[acyl-carrier protein] + NADPH + H+ ⇌ NADP+ + (R)-3-Hydroxydodecanoyl-[acyl-carrier protein] | cytoplasm | 1.1.1.100, 2.3.1.-, 2.3.1.85 | XNR_RS25880 or XNR_RS10170 or XNR_RS04510 or XNR_RS04960 or XNR_RS25470 or XNR_RS04475 or XNR_RS27235 or XNR_RS24800 or XNR_RS04485 or XNR_RS10170 or XNR_RS17750 or XNR_RS01765 or XNR_RS22095 or XNR_RS04475 or XNR_RS27235 or XNR_RS24800 or XNR_RS04485 or XNR_RS24710 or XNR_RS29300 or XNR_RS29155 or XNR_RS22095 or XNR_RS27235 | -
3-hydroxyacyl-[acyl-carrier-protein] dehydratase (n-C12:0) | (R)-3-Hydroxydodecanoyl-[acyl-carrier protein] → trans-Dodec-2-enoyl-[acyl-carrier protein] + H2O | cytoplasm | 2.3.1.-, 2.3.1.85, 2.3.1.86 | - | -
enoyl-[acyl-carrier-protein] reductase (NADH) (n-C12:0) | H+ + trans-Dodec-2-enoyl-[acyl-carrier protein] + NADH → NAD+ + Dodecanoyl-ACP (n-C12:0ACP) | cytoplasm | 2.3.1.- | XNR_RS24805 | -
3-oxoacyl-[acyl-carrier-protein] synthase (n-C14:0) | H+ + Dodecanoyl-ACP (n-C12:0ACP) + Malonyl-[acyl-carrier protein] → CO2 + 3-Oxotetradecanoyl-[acyl-carrier protein] + acyl carrier protein | cytoplasm | 2.3.1.86 | XNR_RS22340 or XNR_RS00995 or XNR_RS22340 | -
3-oxoacyl-[acyl-carrier-protein] reductase (n-C14:0) | 3-Oxotetradecanoyl-[acyl-carrier protein] + H+ + NADPH ⇌ (R)-3-Hydroxytetradecanoyl-[acyl-carrier protein] + NADP+ | cytoplasm | 1.1.1.100, 2.3.1.-, 2.3.1.85 | XNR_RS25880 or XNR_RS10170 or XNR_RS04510 or XNR_RS04960 or XNR_RS25470 or XNR_RS04475 or XNR_RS27235 or XNR_RS24800 or XNR_RS04485 or XNR_RS10170 or XNR_RS17750 or XNR_RS01765 or XNR_RS22095 or XNR_RS04475 or XNR_RS27235 or XNR_RS24800 or XNR_RS04485 or XNR_RS24710 or XNR_RS29300 or XNR_RS29155 or XNR_RS22095 or XNR_RS27235 | -
3-hydroxyacyl-[acyl-carrier-protein] dehydratase (n-C14:0) | (R)-3-Hydroxytetradecanoyl-[acyl-carrier protein] → H2O + trans-Tetradec-2-enoyl-[acyl-carrier protein] | cytoplasm | 2.3.1.-, 2.3.1.85, 2.3.1.86 | - | -
enoyl-[acyl-carrier-protein] reductase (NADH) (n-C14:0) | NADH + H+ + trans-Tetradec-2-enoyl-[acyl-carrier protein] → Myristoyl-ACP (n-C14:0ACP) + NAD+ | cytoplasm | 2.3.1.- | XNR_RS24805 | -
3-oxoacyl-[acyl-carrier-protein] synthase (n-C16:0) | H+ + Myristoyl-ACP (n-C14:0ACP) + Malonyl-[acyl-carrier protein] → CO2 + acyl carrier protein + 3-Oxohexadecanoyl-[acyl-carrier protein] | cytoplasm | 2.3.1.86 | XNR_RS22340 or XNR_RS00995 or XNR_RS22340 | -
3-oxoacyl-[acyl-carrier-protein] reductase (n-C16:0) | 3-Oxohexadecanoyl-[acyl-carrier protein] + H+ + NADPH ⇌ NADP+ + R-3-hydroxypalmitoyl-[acyl-carrier protein] | cytoplasm | 1.1.1.100, 2.3.1.-, 2.3.1.85 | XNR_RS25880 or XNR_RS10170 or XNR_RS04510 or XNR_RS04960 or XNR_RS25470 or XNR_RS04475 or XNR_RS27235 or XNR_RS24800 or XNR_RS04485 or XNR_RS10170 or XNR_RS17750 or XNR_RS01765 or XNR_RS22095 or XNR_RS04475 or XNR_RS27235 or XNR_RS24800 or XNR_RS04485 or XNR_RS24710 or XNR_RS29300 or XNR_RS29155 or XNR_RS22095 or XNR_RS27235 | -
3-hydroxyacyl-[acyl-carrier-protein] dehydratase (n-C16:0) | R-3-hydroxypalmitoyl-[acyl-carrier protein] → H2O + trans-Hexadec-2-enoyl-[acyl-carrier protein] | cytoplasm | 2.3.1.-, 2.3.1.85, 2.3.1.86 | - | -
enoyl-[acyl-carrier-protein] reductase (NADH) (n-C16:0) | NADH + H+ + trans-Hexadec-2-enoyl-[acyl-carrier protein] → Palmitoyl-ACP (n-C16:0ACP) + NAD+ | cytoplasm | 1.3.1.9 | XNR_RS24805 | -
3-oxoacyl-[acyl-carrier-protein] synthase (n-C18:0) | Palmitoyl-ACP (n-C16:0ACP) + Malonyl-[acyl-carrier protein] + H+ → CO2 + 3-Oxooctadecanoyl-[acyl-carrier protein] + acyl carrier protein | cytoplasm | 2.3.1.41 | XNR_RS22340 or XNR_RS00995 or XNR_RS22340 | -
3-oxoacyl-[acyl-carrier-protein] reductase (n-C18:0) | NADPH + 3-Oxooctadecanoyl-[acyl-carrier protein] + H+ ⇌ NADP+ + (R)-3-Hydroxyoctadecanoyl-[acyl-carrier protein] | cytoplasm | 1.1.1.100 | XNR_RS25880 or XNR_RS10170 or XNR_RS04510 or XNR_RS04960 or XNR_RS25470 or XNR_RS04475 or XNR_RS27235 or XNR_RS24800 or XNR_RS04485 or XNR_RS10170 or XNR_RS17750 or XNR_RS01765 or XNR_RS22095 or XNR_RS04475 or XNR_RS27235 or XNR_RS24800 or XNR_RS04485 or XNR_RS24710 or XNR_RS29300 or XNR_RS29155 or XNR_RS22095 or XNR_RS27235 | -
enoyl-[acyl-carrier-protein] reductase (NADPH) (n-C16:0) | trans-Hexadec-2-enoyl-[acyl-carrier protein] + H+ + NADPH → NADP+ + Palmitoyl-ACP (n-C16:0ACP) | cytoplasm | 1.3.1.10 | XNR_RS24805 | -
enoyl-[acyl-carrier-protein] reductase (NADPH) (n-C14:0) | trans-Tetradec-2-enoyl-[acyl-carrier protein] + H+ + NADPH → NADP+ + Myristoyl-ACP (n-C14:0ACP) | cytoplasm | 2.3.1.86 | XNR_RS24805 | -
enoyl-[acyl-carrier-protein] reductase (NADPH) (n-C12:0) | trans-Dodec-2-enoyl-[acyl-carrier protein] + NADPH + H+ → Dodecanoyl-ACP (n-C12:0ACP) + NADP+ | cytoplasm | 2.3.1.86 | XNR_RS24805 | -
enoyl-[acyl-carrier-protein] reductase (NADPH) (n-C10:0) | NADPH + H+ + trans-Dec-2-enoyl-[acyl-carrier protein] → NADP+ + Decanoyl-ACP (n-C10:0ACP) | cytoplasm | 2.3.1.86 | XNR_RS24805 | -
trans-2-decenoyl-ACP isomerase | trans-Dec-2-enoyl-[acyl-carrier protein] ⇌ cis-dec-3-enoyl-[acyl-carrier protein] (n-C10:1) | cytoplasm | - | - | -
3-oxoacyl-[acyl-carrier-protein] synthase (n-C12:1) | cis-dec-3-enoyl-[acyl-carrier protein] (n-C10:1) + H+ + Malonyl-[acyl-carrier protein] → CO2 + 3-oxo-cis-dodec-5-enoyl-[acyl-carrier protein] + acyl carrier protein | cytoplasm | 2.3.1.41 | XNR_RS22340 or XNR_RS00995 or XNR_RS22340 | -
3-oxoacyl-[acyl-carrier-protein] reductase (n-C12:1) | 3-oxo-cis-dodec-5-enoyl-[acyl-carrier protein] + NADPH + H+ ⇌ (R)-3-hydroxy-cis-dodec-5-enoyl-[acyl-carrier protein] + NADP+ | cytoplasm | 1.1.1.100 | XNR_RS25880 or XNR_RS10170 or XNR_RS04510 or XNR_RS04960 or XNR_RS25470 or XNR_RS04475 or XNR_RS27235 or XNR_RS24800 or XNR_RS04485 or XNR_RS10170 or XNR_RS17750 or XNR_RS01765 or XNR_RS22095 or XNR_RS04475 or XNR_RS27235 or XNR_RS24800 or XNR_RS04485 or XNR_RS24710 or XNR_RS29300 or XNR_RS29155 or XNR_RS22095 or XNR_RS27235 | -
3-hydroxyacyl-[acyl-carrier-protein] dehydratase (n-C12:1) | (R)-3-hydroxy-cis-dodec-5-enoyl-[acyl-carrier protein] → trans-3-cis-5-dodecenoyl-[acyl-carrier protein] + H2O | cytoplasm | 4.2.1.61 | - | -
enoyl-[acyl-carrier-protein] reductase (NADH) (n-C12:1) | trans-3-cis-5-dodecenoyl-[acyl-carrier protein] + NADH + H+ → cis-dodec-5-enoyl-[acyl-carrier protein] (n-C12:1) + NAD+ | cytoplasm | 1.3.1.9 | XNR_RS24805 | -
3-oxoacyl-[acyl-carrier-protein] synthase (n-C14:1) | H+ + Malonyl-[acyl-carrier protein] + cis-dodec-5-enoyl-[acyl-carrier protein] (n-C12:1) → CO2 + 3-oxo-cis-myristol-7-eoyl-[acyl-carrier protein] + acyl carrier protein | cytoplasm | 2.3.1.41 | XNR_RS22340 or XNR_RS00995 or XNR_RS22340 | -
3-oxoacyl-[acyl-carrier-protein] reductase (n-C14:1) | H+ + NADPH + 3-oxo-cis-myristol-7-eoyl-[acyl-carrier protein] ⇌ NADP+ + (R)-3-hydroxy-cis-myristol-7-eoyl-[acyl-carrier protein] | cytoplasm | 1.1.1.100 | XNR_RS25880 or XNR_RS10170 or XNR_RS04510 or XNR_RS04960 or XNR_RS25470 or XNR_RS04475 or XNR_RS27235 or XNR_RS24800 or XNR_RS04485 or XNR_RS10170 or XNR_RS17750 or XNR_RS01765 or XNR_RS22095 or XNR_RS04475 or XNR_RS27235 or XNR_RS24800 or XNR_RS04485 or XNR_RS24710 or XNR_RS29300 or XNR_RS29155 or XNR_RS22095 or XNR_RS27235 | -
3-hydroxyacyl-[acyl-carrier-protein] dehydratase (n-C14:1) | (R)-3-hydroxy-cis-myristol-7-eoyl-[acyl-carrier protein] → trans-3-cis-7-myristoleoyl-[acyl-carrier protein] + H2O | cytoplasm | 4.2.1.61 | - | -
enoyl-[acyl-carrier-protein] reductase (NADH) (n-C14:1) | NADH + H+ + trans-3-cis-7-myristoleoyl-[acyl-carrier protein] → cis-tetradec-7-enoyl-[acyl-carrier protein] (n-C14:1) + NAD+ | cytoplasm | 1.3.1.9 | XNR_RS24805 | -
3-oxoacyl-[acyl-carrier-protein] synthase (n-C16:1) | H+ + cis-tetradec-7-enoyl-[acyl-carrier protein] (n-C14:1) + Malonyl-[acyl-carrier protein] → 3-oxo-cis-palm-9-eoyl-[acyl-carrier protein] + CO2 + acyl carrier protein | cytoplasm | 2.3.1.41 | XNR_RS22340 or XNR_RS00995 or XNR_RS22340 | -
3-oxoacyl-[acyl-carrier-protein] reductase (n-C16:1) | 3-oxo-cis-palm-9-eoyl-[acyl-carrier protein] + NADPH + H+ ⇌ NADP+ + (R)-3-hydroxy-cis-palm-9-eoyl-[acyl-carrier protein] | cytoplasm | 1.1.1.100 | XNR_RS25880 or XNR_RS10170 or XNR_RS04510 or XNR_RS04960 or XNR_RS25470 or XNR_RS04475 or XNR_RS27235 or XNR_RS24800 or XNR_RS04485 or XNR_RS10170 or XNR_RS17750 or XNR_RS01765 or XNR_RS22095 or XNR_RS04475 or XNR_RS27235 or XNR_RS24800 or XNR_RS04485 or XNR_RS24710 or XNR_RS29300 or XNR_RS29155 or XNR_RS22095 or XNR_RS27235 | -
3-hydroxyacyl-[acyl-carrier-protein] dehydratase (n-C16:1) | (R)-3-hydroxy-cis-palm-9-eoyl-[acyl-carrier protein] → trans-3-cis-9-palmitoleoyl-[acyl-carrier protein] + H2O | cytoplasm | 4.2.1.61 | - | -
enoyl-[acyl-carrier-protein] reductase (NADH) (n-C16:1) | NADH + trans-3-cis-9-palmitoleoyl-[acyl-carrier protein] + H+ → cis-hexadec-9-enoyl-[acyl-carrier protein] (n-C16:1) + NAD+ | cytoplasm | 1.3.1.9 | XNR_RS24805 | -
3-oxoacyl-[acyl-carrier-protein] synthase (n-C18:1) | H+ + cis-hexadec-9-enoyl-[acyl-carrier protein] (n-C16:1) + Malonyl-[acyl-carrier protein] → 3-oxo-cis-vacc-11-enoyl-[acyl-carrier protein] + CO2 + acyl carrier protein | cytoplasm | 2.3.1.179 | XNR_RS22340 or XNR_RS00995 or XNR_RS22340 | -
3-oxoacyl-[acyl-carrier-protein] reductase (n-C18:1) | 3-oxo-cis-vacc-11-enoyl-[acyl-carrier protein] + H+ + NADPH ⇌ (R)-3-hydroxy-cis-vacc-11-enoyl-[acyl-carrier protein] + NADP+ | cytoplasm | 1.1.1.100 | XNR_RS25880 or XNR_RS10170 or XNR_RS04510 or XNR_RS04960 or XNR_RS25470 or XNR_RS04475 or XNR_RS27235 or XNR_RS24800 or XNR_RS04485 or XNR_RS10170 or XNR_RS17750 or XNR_RS01765 or XNR_RS22095 or XNR_RS04475 or XNR_RS27235 or XNR_RS24800 or XNR_RS04485 or XNR_RS24710 or XNR_RS29300 or XNR_RS29155 or XNR_RS22095 or XNR_RS27235 | -
enoyl-[acyl-carrier-protein] reductase (NADPH) (n-C16:1) | trans-3-cis-9-palmitoleoyl-[acyl-carrier protein] + H+ + NADPH → cis-hexadec-9-enoyl-[acyl-carrier protein] (n-C16:1) + NADP+ | cytoplasm | 1.3.1.10 | XNR_RS24805 | -
enoyl-[acyl-carrier-protein] reductase (NADPH) (n-C14:1) | trans-3-cis-7-myristoleoyl-[acyl-carrier protein] + NADPH + H+ → cis-tetradec-7-enoyl-[acyl-carrier protein] (n-C14:1) + NADP+ | cytoplasm | 1.3.1.10 | XNR_RS24805 | -
enoyl-[acyl-carrier-protein] reductase (NADPH) (n-C12:1) | trans-3-cis-5-dodecenoyl-[acyl-carrier protein] + H+ + NADPH → cis-dodec-5-enoyl-[acyl-carrier protein] (n-C12:1) + NADP+ | cytoplasm | 1.3.1.10 | XNR_RS24805 | -
enoyl-[acyl-carrier-protein] reductase (NADPH) (n-C8:0) | trans-Oct-2-enoyl-[acyl-carrier protein] + NADPH + H+ → Octanoyl-ACP (n-C8:0ACP) + NADP+ | cytoplasm | 2.3.1.86 | XNR_RS24805 | -
enoyl-[acyl-carrier-protein] reductase (NADPH) (n-C6:0) | trans-Hex-2-enoyl-[acyl-carrier protein] + NADPH + H+ → Hexanoyl-ACP (n-C6:0ACP) + NADP+ | cytoplasm | 2.3.1.86 | XNR_RS24805 | -
enoyl-[acyl-carrier-protein] reductase (NADPH) (n-C4:0) | But-2-enoyl-[acyl-carrier protein] + H+ + NADPH → NADP+ + Butyryl-ACP (n-C4:0ACP) | cytoplasm | 2.3.1.86 | XNR_RS24805 | -
enoyl-[acyl-carrier-protein] reductase (NADH) (iso-C18:0) | trans-isooctadec-2-enoyl-[acyl-carrier protein] + H+ + NADH → Isooctadecanoyl-ACP (iso-C18:0ACP) + NAD+ | cytoplasm | - | XNR_RS24805 | -
enoyl-[acyl-carrier-protein] reductase (NADPH) (iso-C18:0) | trans-isooctadec-2-enoyl-[acyl-carrier protein] + NADPH + H+ → NADP+ + Isooctadecanoyl-ACP (iso-C18:0ACP) | cytoplasm | - | XNR_RS24805 | -
glucosamine-1-phosphate N-acetyltransferase | Acetyl-CoA + D-Glucosamine 1-phosphate → CoA + N-Acetyl-D-glucosamine 1-phosphate + H+ | cytoplasm | 2.3.1.157, 2.3.1.4 | XNR_RS10220 | -
UDP-N-acetylglucosamine diphosphorylase | UTP + N-Acetyl-D-glucosamine 1-phosphate + H+ → UDP-N-acetyl-D-glucosamine + Diphosphate | cytoplasm | 2.7.7.23 | XNR_RS10220 | -
UDP-N-acetylglucosamine 2-epimerase | UDP-N-acetyl-D-glucosamine ⇌ UDP-N-acetyl-D-mannosamine | cytoplasm | 5.1.3.14 | - | -
UDP-N-acetyl-D-mannosamine oxidoreductase | UDP-N-acetyl-D-mannosamine + 2 NAD+ + H2O → UDP-N-acetyl-D-mannosaminouronate + 3 H+ + 2 NADH | cytoplasm | 1.1.1.336 | XNR_RS18870 | -
UDP-N-acetylglucosamine 1-carboxyvinyltransferase | Phosphoenolpyruvate + UDP-N-acetyl-D-glucosamine → UDP-N-acetyl-3-O-(1-carboxyvinyl)-D-glucosamine + Phosphate | cytoplasm | 2.5.1.7 | XNR_RS09135 or XNR_RS03870 | -
UDP-N-acetylenolpyruvoylglucosamine reductase | UDP-N-acetyl-3-O-(1-carboxyvinyl)-D-glucosamine + NADPH + H+ → NADP+ + UDP-N-acetylmuramate | cytoplasm | 1.3.1.98 | XNR_RS18325 | -
UDP-N-acetylmuramoyl-L-alanine synthetase | L-Alanine + UDP-N-acetylmuramate + ATP → H+ + UDP-N-acetylmuramoyl-L-alanine + ADP + Phosphate | cytoplasm | 6.3.2.8 | XNR_RS03665 | -
UDP-N-acetylmuramoyl-L-alanyl-D-glutamate synthetase | ATP + D-Glutamate + UDP-N-acetylmuramoyl-L-alanine → H+ + UDP-N-acetylmuramoyl-L-alanyl-D-glutamate + Phosphate + ADP | cytoplasm | 6.3.2.9 | XNR_RS23740 | -
UDP-N-acetylmuramoyl-L-alanyl-D-glutamyl-meso-2,6-diaminopimelate synthetase | meso-2,6-Diaminoheptanedioate + UDP-N-acetylmuramoyl-L-alanyl-D-glutamate + ATP → H+ + UDP-N-acetylmuramoyl-L-alanyl-D-gamma-glutamyl-meso-2,6-diaminopimelate + Phosphate + ADP | cytoplasm | 6.3.2.13 | XNR_RS23725 | -
UDP-N-acetylmuramoyl-L-alanyl-D-glutamyl-meso-2,6-diaminopimeloyl-D-alanyl-D-alanine synthetase | D-Alanyl-D-alanine + ATP + UDP-N-acetylmuramoyl-L-alanyl-D-gamma-glutamyl-meso-2,6-diaminopimelate → UDP-N-acetylmuramoyl-L-alanyl-D-glutamyl-meso-2,6-diaminopimeloyl-D-alanyl-D-alanine + Phosphate + ADP + H+ | cytoplasm | 6.3.2.10 | XNR_RS23730 | -
phospho-N-acetylmuramoyl-pentapeptide-transferase (meso-2,6-diaminopimelate) | UDP-N-acetylmuramoyl-L-alanyl-D-glutamyl-meso-2,6-diaminopimeloyl-D-alanyl-D-alanine + Undecaprenyl phosphate → UMP + Undecaprenyl-diphospho-N-acetylmuramoyl-L-alanyl-D-glutamyl-meso-2,6-diaminopimeloyl-D-alanyl-D-alanine | cytoplasm | 2.7.8.13 | XNR_RS23735 | -
UDP-N-acetylglucosamine-N-acetylmuramyl-(pentapeptide)pyrophosphoryl-undecaprenol N-acetylglucosamine transferase | UDP-N-acetyl-D-glucosamine + Undecaprenyl-diphospho-N-acetylmuramoyl-L-alanyl-D-glutamyl-meso-2,6-diaminopimeloyl-D-alanyl-D-alanine → UDP + H+ + Undecaprenyl-diphospho-N-acetylmuramoyl-(N-acetylglucosamine)-L-ala-D-glu-meso-2,6-diaminopimeloyl-D-ala-D-ala | cytoplasm | 2.4.1.227 | XNR_RS23750 | -
UTP-glucose-1-phosphate uridylyltransferase (irreversible) | D-Glucose 1-phosphate + H+ + UTP → UDPglucose + Diphosphate | cytoplasm | 2.7.7.64, 2.7.7.9 | XNR_RS10570 | -
UDPglucose 6-dehydrogenase | UDPglucose + H2O + 2 NAD+ → 3 H+ + 2 NADH + UDP-D-glucuronate | cytoplasm | 1.1.1.22 | XNR_RS09680 | -
glutamine-fructose-6-phosphate transaminase | L-Glutamine + D-Fructose 6-phosphate → L-Glutamate + D-Glucosamine 6-phosphate | cytoplasm | 2.6.1.16 | XNR_RS18660 or XNR_RS20705 | -
phosphoglucosamine mutase | D-Glucosamine 1-phosphate ⇌ D-Glucosamine 6-phosphate | cytoplasm | 5.4.2.10 | XNR_RS18640 | -
glutamate racemase | D-Glutamate ⇌ L-Glutamate | cytoplasm | 5.1.1.3 | XNR_RS00285 | -
mannose-1-phosphate guanylyltransferase | GTP + H+ + D-Mannose 1-phosphate → Diphosphate + GDP-D-mannose | cytoplasm | 2.7.7.13 | XNR_RS27055 or XNR_RS09545 | -
myo-inositol 1-phosphatase | 1D-myo-Inositol 1-phosphate + H2O → myo-Inositol + Phosphate | cytoplasm | 3.1.3.25 | XNR_RS05010 | -
dTDPglucose 4,6-dehydratase | dTDPglucose → dTDP-4-dehydro-6-deoxy-D-glucose + H2O | cytoplasm | 4.2.1.46 | XNR_RS02925 | -
undecaprenyl-diphosphatase | Undecaprenyl diphosphate + H2O → Undecaprenyl phosphate + Phosphate + H+ | cytoplasm | - | XNR_RS27310 | -
D-alanine-D-alanine ligase | ATP + 2 D-Alanine → D-Alanyl-D-alanine + Phosphate + H+ + ADP | cytoplasm | - | XNR_RS06190 | -
D-alanine-D-alanine dipeptidase | D-Alanyl-D-alanine + H2O → 2 D-Alanine | cytoplasm | 3.4.13.22 | XNR_RS26995 | -
D-alanine-D-lactate ligase | D-Alanine + ATP + D-Lactate → D-Alanyl-D-lactate + Phosphate + ADP + H+ | cytoplasm | - | XNR_RS06190 | -
fatty-acid-CoA thioesterase (decanoate) | Decanoyl-CoA (n-C10:0CoA) + H2O → Decanoate (n-C10:0) + H+ + CoA | cytoplasm | 3.1.2.2 | XNR_RS20860 or XNR_RS00870 | -
fatty-acid-CoA ligase (decanoate) | ATP + Decanoate (n-C10:0) + CoA → AMP + Decanoyl-CoA (n-C10:0CoA) + Diphosphate | cytoplasm | - | XNR_RS29205 or XNR_RS29050 or XNR_RS13125 or XNR_RS14395 or XNR_RS03170 or XNR_RS29190 or XNR_RS04880 or XNR_RS02535 or XNR_RS25430 or XNR_RS17760 or XNR_RS01700 or XNR_RS23520 or XNR_RS21675 or XNR_RS01985 or XNR_RS17760 or XNR_RS01700 or XNR_RS23520 or XNR_RS21675 or XNR_RS01985 or XNR_RS03170 or XNR_RS29190 or XNR_RS02535 or XNR_RS25430 or XNR_RS29205 or XNR_RS13125 or XNR_RS03170 or XNR_RS22765 or XNR_RS29190 or XNR_RS13480 or XNR_RS02535 or XNR_RS25430 or XNR_RS29050 or XNR_RS13125 or XNR_RS14395 or XNR_RS03175 or XNR_RS03170 or XNR_RS29190 or XNR_RS02535 or XNR_RS25430 | -
fatty-acid-CoA thioesterase (dodecanoate) | Dodecanoyl-CoA (n-C12:0CoA) + H2O → Dodecanoate (n-C12:0) + CoA + H+ | cytoplasm | 3.1.2.2 | XNR_RS20860 or XNR_RS00870 | -
fatty-acid-CoA ligase (dodecanoate) | Dodecanoate (n-C12:0) + ATP + CoA → AMP + Dodecanoyl-CoA (n-C12:0CoA) + Diphosphate | cytoplasm | - | XNR_RS29205 or XNR_RS29050 or XNR_RS13125 or XNR_RS14395 or XNR_RS03170 or XNR_RS29190 or XNR_RS04880 or XNR_RS02535 or XNR_RS25430 or XNR_RS17760 or XNR_RS01700 or XNR_RS23520 or XNR_RS21675 or XNR_RS01985 or XNR_RS17760 or XNR_RS01700 or XNR_RS23520 or XNR_RS21675 or XNR_RS01985 or XNR_RS03170 or XNR_RS29190 or XNR_RS02535 or XNR_RS25430 or XNR_RS29205 or XNR_RS13125 or XNR_RS03170 or XNR_RS22765 or XNR_RS29190 or XNR_RS13480 or XNR_RS02535 or XNR_RS25430 or XNR_RS29050 or XNR_RS13125 or XNR_RS14395 or XNR_RS03175 or XNR_RS03170 or XNR_RS29190 or XNR_RS02535 or XNR_RS25430 | -
fatty-acid-CoA thioesterase (tetradecanoate) | H2O + Tetradecanoyl-CoA (n-C14:0CoA) → tetradecanoate (n-C14:0) + CoA + H+ | cytoplasm | 3.1.2.2 | XNR_RS20860 or XNR_RS00870 | -
fatty-acid-CoA ligase (tetradecanoate) | ATP + tetradecanoate (n-C14:0) + CoA → AMP + Tetradecanoyl-CoA (n-C14:0CoA) + Diphosphate | cytoplasm | - | XNR_RS29205 or XNR_RS29050 or XNR_RS13125 or XNR_RS14395 or XNR_RS03170 or XNR_RS29190 or XNR_RS04880 or XNR_RS02535 or XNR_RS25430 or XNR_RS17760 or XNR_RS01700 or XNR_RS23520 or XNR_RS21675 or XNR_RS01985 or XNR_RS17760 or XNR_RS01700 or XNR_RS23520 or XNR_RS21675 or XNR_RS01985 or XNR_RS03170 or XNR_RS29190 or XNR_RS02535 or XNR_RS25430 or XNR_RS29205 or XNR_RS13125 or XNR_RS03170 or XNR_RS22765 or XNR_RS29190 or XNR_RS13480 or XNR_RS02535 or XNR_RS25430 or XNR_RS29050 or XNR_RS13125 or XNR_RS14395 or XNR_RS03175 or XNR_RS03170 or XNR_RS29190 or XNR_RS02535 or XNR_RS25430 | -
fatty-acid-CoA thioesterase (tetradecenoate) | Tetradecenoyl-CoA (n-C14:1CoA) + H2O → H+ + CoA + tetradecenoate (n-C14:1) | cytoplasm | - | XNR_RS20860 or XNR_RS00870 | -
fatty-acid-CoA ligase (tetradecenoate) | tetradecenoate (n-C14:1) + ATP + CoA → AMP + Tetradecenoyl-CoA (n-C14:1CoA) + Diphosphate | cytoplasm | 6.2.1.3 | XNR_RS29205 or XNR_RS29050 or XNR_RS13125 or XNR_RS14395 or XNR_RS03170 or XNR_RS29190 or XNR_RS04880 or XNR_RS02535 or XNR_RS25430 or XNR_RS17760 or XNR_RS01700 or XNR_RS23520 or XNR_RS21675 or XNR_RS01985 or XNR_RS17760 or XNR_RS01700 or XNR_RS23520 or XNR_RS21675 or XNR_RS01985 or XNR_RS03170 or XNR_RS29190 or XNR_RS02535 or XNR_RS25430 or XNR_RS29205 or XNR_RS13125 or XNR_RS03170 or XNR_RS22765 or XNR_RS29190 or XNR_RS13480 or XNR_RS02535 or XNR_RS25430 or XNR_RS29050 or XNR_RS13125 or XNR_RS14395 or XNR_RS03175 or XNR_RS03170 or XNR_RS29190 or XNR_RS02535 or XNR_RS25430 | -
fatty-acid-CoA thioesterase (hexadecanoate) | Palmitoyl-CoA (n-C16:0CoA) + H2O → Hexadecanoate (n-C16:0) + CoA + H+ | cytoplasm | 3.1.2.2, 3.1.2.22 | XNR_RS20860 or XNR_RS00870 | -
fatty-acid-CoA ligase (hexadecanoate) | ATP + Hexadecanoate (n-C16:0) + CoA → AMP + Palmitoyl-CoA (n-C16:0CoA) + Diphosphate | cytoplasm | 6.2.1.3 | XNR_RS29205 or XNR_RS29050 or XNR_RS13125 or XNR_RS14395 or XNR_RS03170 or XNR_RS29190 or XNR_RS04880 or XNR_RS02535 or XNR_RS25430 or XNR_RS17760 or XNR_RS01700 or XNR_RS23520 or XNR_RS21675 or XNR_RS01985 or XNR_RS17760 or XNR_RS01700 or XNR_RS23520 or XNR_RS21675 or XNR_RS01985 or XNR_RS03170 or XNR_RS29190 or XNR_RS02535 or XNR_RS25430 or XNR_RS29205 or XNR_RS13125 or XNR_RS03170 or XNR_RS22765 or XNR_RS29190 or XNR_RS13480 or XNR_RS02535 or XNR_RS25430 or XNR_RS29050 or XNR_RS13125 or XNR_RS14395 or XNR_RS03175 or XNR_RS03170 or XNR_RS29190 or XNR_RS02535 or XNR_RS25430 | -
fatty-acid-CoA thioesterase (hexadecenoate) | H2O + Hexadecenoyl-CoA (n-C16:1CoA) → CoA + H+ + Hexadecenoate (n-C16:1) | cytoplasm | - | XNR_RS20860 or XNR_RS00870 | -
fatty-acid-CoA ligase (hexadecenoate) | Hexadecenoate (n-C16:1) + ATP + CoA → AMP + Hexadecenoyl-CoA (n-C16:1CoA) + Diphosphate | cytoplasm | - | XNR_RS29205 or XNR_RS29050 or XNR_RS13125 or XNR_RS14395 or XNR_RS03170 or XNR_RS29190 or XNR_RS04880 or XNR_RS02535 or XNR_RS25430 or XNR_RS17760 or XNR_RS01700 or XNR_RS23520 or XNR_RS21675 or XNR_RS01985 or XNR_RS17760 or XNR_RS01700 or XNR_RS23520 or XNR_RS21675 or XNR_RS01985 or XNR_RS03170 or XNR_RS29190 or XNR_RS02535 or XNR_RS25430 or XNR_RS29205 or XNR_RS13125 or XNR_RS03170 or XNR_RS22765 or XNR_RS29190 or XNR_RS13480 or XNR_RS02535 or XNR_RS25430 or XNR_RS29050 or XNR_RS13125 or XNR_RS14395 or XNR_RS03175 or XNR_RS03170 or XNR_RS29190 or XNR_RS02535 or XNR_RS25430 | -
fatty-acid-CoA thioesterase (octadecanoate) | Stearoyl-CoA (n-C18:0CoA) + H2O → octadecanoate (n-C18:0) + H+ + CoA | cytoplasm | 3.1.2.2 | XNR_RS20860 or XNR_RS00870 | -
fatty-acid-CoA ligase (octadecanoate) | ATP + CoA + octadecanoate (n-C18:0) → AMP + Diphosphate + Stearoyl-CoA (n-C18:0CoA) | cytoplasm | 6.2.1.3 | XNR_RS29205 or XNR_RS29050 or XNR_RS13125 or XNR_RS14395 or XNR_RS03170 or XNR_RS29190 or XNR_RS04880 or XNR_RS02535 or XNR_RS25430 or XNR_RS17760 or XNR_RS01700 or XNR_RS23520 or XNR_RS21675 or XNR_RS01985 or XNR_RS17760 or XNR_RS01700 or XNR_RS23520 or XNR_RS21675 or XNR_RS01985 or XNR_RS03170 or XNR_RS29190 or XNR_RS02535 or XNR_RS25430 or XNR_RS29205 or XNR_RS13125 or XNR_RS03170 or XNR_RS22765 or XNR_RS29190 or XNR_RS13480 or XNR_RS02535 or XNR_RS25430 or XNR_RS29050 or XNR_RS13125 or XNR_RS14395 or XNR_RS03175 or XNR_RS03170 or XNR_RS29190 or XNR_RS02535 or XNR_RS25430 | -
fatty-acid-CoA thioesterase (octadecenoate) | Octadecenoyl-CoA (n-C18:1CoA) + H2O → octadecenoate (n-C18:1) + H+ + CoA | cytoplasm | - | XNR_RS20860 or XNR_RS00870 | -
fatty-acid-CoA ligase (octadecenoate) | ATP + octadecenoate (n-C18:1) + CoA → Octadecenoyl-CoA (n-C18:1CoA) + AMP + Diphosphate | cytoplasm | - | XNR_RS29205 or XNR_RS29050 or XNR_RS13125 or XNR_RS14395 or XNR_RS03170 or XNR_RS29190 or XNR_RS04880 or XNR_RS02535 or XNR_RS25430 or XNR_RS17760 or XNR_RS01700 or XNR_RS23520 or XNR_RS21675 or XNR_RS01985 or XNR_RS17760 or XNR_RS01700 or XNR_RS23520 or XNR_RS21675 or XNR_RS01985 or XNR_RS03170 or XNR_RS29190 or XNR_RS02535 or XNR_RS25430 or XNR_RS29205 or XNR_RS13125 or XNR_RS03170 or XNR_RS22765 or XNR_RS29190 or XNR_RS13480 or XNR_RS02535 or XNR_RS25430 or XNR_RS29050 or XNR_RS13125 or XNR_RS14395 or XNR_RS03175 or XNR_RS03170 or XNR_RS29190 or XNR_RS02535 or XNR_RS25430 | -
fatty-acid-CoA thioesterase (hexanoate) | Hexanoyl-CoA (n-C6:0CoA) + H2O → Hexanoate (n-C6:0) + CoA + H+ | cytoplasm | - | XNR_RS20860 or XNR_RS00870 | -
fatty-acid-CoA ligase (hexanoate) | ATP + Hexanoate (n-C6:0) + CoA → AMP + Diphosphate + Hexanoyl-CoA (n-C6:0CoA) | cytoplasm | - | XNR_RS29205 or XNR_RS29050 or XNR_RS13125 or XNR_RS14395 or XNR_RS03170 or XNR_RS29190 or XNR_RS04880 or XNR_RS02535 or XNR_RS25430 or XNR_RS17760 or XNR_RS01700 or XNR_RS23520 or XNR_RS21675 or XNR_RS01985 or XNR_RS17760 or XNR_RS01700 or XNR_RS23520 or XNR_RS21675 or XNR_RS01985 or XNR_RS03170 or XNR_RS29190 or XNR_RS02535 or XNR_RS25430 or XNR_RS29205 or XNR_RS13125 or XNR_RS03170 or XNR_RS22765 or XNR_RS29190 or XNR_RS13480 or XNR_RS02535 or XNR_RS25430 or XNR_RS29050 or XNR_RS13125 or XNR_RS14395 or XNR_RS03175 or XNR_RS03170 or XNR_RS29190 or XNR_RS02535 or XNR_RS25430 | -
fatty-acid-CoA thioesterase (octanoate) | Octanoyl-CoA (n-C8:0CoA) + H2O → octanoate (n-C8:0) + CoA + H+ | cytoplasm | - | XNR_RS20860 or XNR_RS00870 | -
fatty-acid-CoA ligase (octanoate) | ATP + octanoate (n-C8:0) + CoA → AMP + Octanoyl-CoA (n-C8:0CoA) + Diphosphate | cytoplasm | 6.2.1.3 | XNR_RS29205 or XNR_RS29050 or XNR_RS13125 or XNR_RS14395 or XNR_RS03170 or XNR_RS29190 or XNR_RS04880 or XNR_RS02535 or XNR_RS25430 or XNR_RS17760 or XNR_RS01700 or XNR_RS23520 or XNR_RS21675 or XNR_RS01985 or XNR_RS17760 or XNR_RS01700 or XNR_RS23520 or XNR_RS21675 or XNR_RS01985 or XNR_RS03170 or XNR_RS29190 or XNR_RS02535 or XNR_RS25430 or XNR_RS29205 or XNR_RS13125 or XNR_RS03170 or XNR_RS22765 or XNR_RS29190 or XNR_RS13480 or XNR_RS02535 or XNR_RS25430 or XNR_RS29050 or XNR_RS13125 or XNR_RS14395 or XNR_RS03175 or XNR_RS03170 or XNR_RS29190 or XNR_RS02535 or XNR_RS25430 | -